. (ModelSEED/MicrobiomeNotebooks): Citrate cycle (TCA cycle)
Organism: an organism or community that the file does not name
9 reactions and 9 genes.
The model file names no subsystems; reactions are grouped by the subsystem or pathway that their identifiers have in BiGG, VMH, KEGG or MetaCyc, so a group may be only a fragment of its pathway.

1. Pyruvate:carbon-dioxide ligase (ADP-forming), EC 6.4.1.1
   ATP + Pyruvate + H2CO3 <-> ADP + Phosphate + Oxaloacetate + H+  (cytosol)
   Genes: DMFJNH_17405

2. (S)-malate:NAD+ oxidoreductase, EC 1.1.1.299, 1.1.1.37
   NAD + L-Malate <-> NADH + Oxaloacetate + H+  (cytosol)
   Genes: DMFJNH_01475 or DMFJNH_08780

3. acetyl-CoA:oxaloacetate C-acetyltransferase (thioester-hydrolysing), EC 2.3.3.1, 2.3.3.16, 2.3.3.3
   H2O + Acetyl-CoA + Oxaloacetate -> CoA + H+ + Citrate  (cytosol)
   Genes: DMFJNH_26075

4. citrate hydro-lyase (cis-aconitate-forming), EC 4.2.1.3, 4.2.1.4
   Citrate <-> H2O + cis-Aconitate  (cytosol)
   Genes: DMFJNH_26085

5. isocitrate hydro-lyase (cis-aconitate-forming), EC 4.2.1.3
   Isocitrate <-> H2O + cis-Aconitate  (cytosol)
   Genes: DMFJNH_26085

6. Succinate:CoA ligase (ADP-forming), EC 6.2.1.5
   ATP + CoA + Succinate <-> ADP + Phosphate + Succinyl-CoA  (cytosol)
   Genes: DMFJNH_19120 and DMFJNH_19125

7. (S)-malate hydro-lyase (fumarate-forming), EC 4.2.1.2
   L-Malate <-> H2O + Fumarate  (cytosol)
   Genes: DMFJNH_00565

8. Isocitrate:NADP+ oxidoreductase (decarboxylating), EC 1.1.1.42
   NADP + Isocitrate <-> NADPH + H+ + Oxalosuccinate  (cytosol)
   Genes: DMFJNH_26080

9. oxalosuccinate carboxy-lyase (2-oxoglutarate-forming), EC 1.1.1.42, 4.1.1.-
   H+ + Oxalosuccinate -> CO2 + 2-Oxoglutarate  (cytosol)
   Genes: DMFJNH_26080